Pantothenate and CoA biosynthesis in Clostridium tertium (metagenomic species pangenome msp_1046)
Subsystem of Gut microbiome atlas model msp_1046, a genome-scale metabolic model of Clostridium tertium (metagenomic species pangenome msp_1046). It holds 13 reactions.
The model file names no subsystems; reactions are grouped by the subsystem or pathway that their identifiers have in BiGG, VMH, KEGG or MetaCyc, so a group may be only a fragment of its pathway.

- 2 Pyruvate + H+ → CO2 + ALCTT in the cytosol. 2-Acetolactate pyruvate-lyase (carboxylating) (EC 2.2.1.6, 4.1.3.18), no gene assigned.
- NADPH + H+ + ALCTT → NADP + 2,3-Dihydroxy-isovalerate in the cytosol. 2,3-Dihydroxy-3-methylbutanoate:NADP+ oxidoreductase (isomerizing) (EC 1.1.1.86), no gene assigned.
- 2,3-Dihydroxy-isovalerate → H2O + 3-Methyl-2-oxobutanoate in the cytosol. 2,3-Dihydroxy-3-methylbutanoate hydro-lyase (EC 4.2.1.9), no gene assigned.
- H2O + 3-Methyl-2-oxobutanoate + 5-10-Methylenetetrahydrofolate ⇌ Tetrahydrofolate + 2-Dehydropantoate in the cytosol. 5,10-Methylenetetrahydrofolate:3-methyl-2-oxobutanoate (EC 2.1.2.11), no gene assigned.
- NADPH + H+ + 2-Dehydropantoate → NADP + Pantoate in the cytosol. (R)-Pantoate:NADP+ 2-oxidoreductase (EC 1.1.1.169), no gene assigned.
- ATP + Pantetheine → ADP + Phosphopantetheine in the cytosol. ATP:pantothenate 4'-phosphotransferase (EC 2.7.1.33, 2.7.1.34), no gene assigned.
- ATP + Phosphopantetheine ⇌ PPi + Dephospho-CoA in the cytosol. ATP:pantetheine-4'-phosphate adenylyltransferase (EC 2.7.7.3), no gene assigned.
- ATP + Dephospho-CoA → ADP + CoA in the cytosol. ATP:dephospho-CoA 3'-phosphotransferase (EC 2.7.1.24), no gene assigned.
- ATP + N-Pantothenoylcysteine ⇌ ADP + (R)-4'-Phosphopantothenoyl-L-cysteine in the cytosol. ATP:pantothenate 4'-phosphotransferase (EC 2.7.1.33), no gene assigned.
- H+ + (R)-4'-Phosphopantothenoyl-L-cysteine → CO2 + Phosphopantetheine in the cytosol. N-[(R)-4'-Phosphopantothenoyl]-L-cysteine carboxy-lyase (EC 4.1.1.36), no gene assigned.
- CoA + apo-ACP → Adenosine 3-5-bisphosphate + ACP in the cytosol. CoA:apo-[acyl-carrier-protein] pantetheinephosphotransferase (EC 2.7.8.7), no gene assigned.
- ATP + PAN → ADP + 4-phosphopantothenate in the cytosol. ATP:pantothenate 4'-phosphotransferase (EC 2.7.1.33), no gene assigned.
- CTP + L-Cysteine + 4-phosphopantothenate → PPi + CMP + (R)-4'-Phosphopantothenoyl-L-cysteine in the cytosol. phosphopantothenate-cysteine ligase (EC 6.3.2.5), no gene assigned.